# De Novo Triacylglycerol Biosynthesis TG(22:0/13:0/i-17:0) (SMP0102475, PW103515)

Organism: Mus musculus
Category: Metabolic

## Summary
A triglyceride (TG, triacylglycerol, TAG, or triacylglyceride) is an ester derived from glycerol and three fatty acids. Triglycerides are the main constituents of body fat in humans and other animals, as well as vegetable fat. They are also present in the blood to enable the bidirectional transference of adipose fat and blood glucose from the liver, and are a major component of human skin oils (Wikipedia). De novo biosynthesis of triglycerides is also known as the phosphatidic acid pathway, and it is mainly associated with the liver and adipose tissue. All membrane-localized enzymes are coloured dark green in the image. First, dihydroxyacetone phosphate (or glycerone phosphate) from glycolysis is used by the cytosolic enzyme glycerol-3-phosphate dehydrogenase [NAD(+)] to synthesize sn-glycerol 3-phosphate. Second, the mitochondrial outer membrane enzyme glycerol-3-phosphate acyltransferase esterifies an acyl-group to the sn-1 position of sn-glycerol 3-phosphate to form 1-acyl-sn-glycerol 3-phosphate (lysophosphatidic acid or LPA). The next three steps are localized to the endoplasmic reticulum membrane. The enzyme 1-acyl-sn-glycerol-3-phosphate acyltransferase converts LPA into phosphatidic acid (1,2-diacyl-sn-glycerol 3-phosphate) by esterifying an acyl-group to the sn-2 position of the glycerol backbone. Next, magnesium-dependent phosphatidate phosphatase catalyzes the conversion of phosphatidic acid into diacylglycerol. Last, the enzyme diacylglycerol O-acyltransferase synthesizes triacylglycerol from diacylglycerol and a fatty acyl-CoA.

## Reactions and transport
1. NADH + Dihydroxyacetone phosphate + Hydrogen Ion => NAD + Glycerol 3-phosphate; catalyst: Glycerol-3-phosphate dehydrogenase [NAD(+)], cytoplasmic (Gpd1)
2. Docosanoyl-CoA + Glycerol 3-phosphate => Coenzyme A + LPA(22:0/0:0); catalyst: Glycerol-3-phosphate acyltransferase 1, mitochondrial (Gpam)
3. Transport: LPA(22:0/0:0) [Mitochondrial Outer Membrane] => LPA(22:0/0:0) [Endoplasmic Reticulum Membrane]
4. Tridecanoyl-CoA + LPA(22:0/0:0) => Coenzyme A + PA(22:0/13:0); catalyst: 1-acyl-sn-glycerol-3-phosphate acyltransferase beta (Agpat2)
5. PA(22:0/13:0) + Water => Phosphate + DG(22:0/13:0/0:0); catalyst: Phosphatidate phosphatase LPIN1 (Lpin1)
6. Isoheptadecanoyl-CoA + DG(22:0/13:0/0:0) => Coenzyme A + TG(22:0/13:0/i-17:0); catalyst: Diacylglycerol O-acyltransferase 1 (Dgat1)

## Linked pathways
Glycolysis via Dihydroxyacetone phosphate

## Proteins
Diacylglycerol O-acyltransferase 1 (Dgat1, Q9Z2A7); Glycerol-3-phosphate acyltransferase 1, mitochondrial (Gpam, Q61586); Phosphatidate phosphatase LPIN1 (Lpin1, Q91ZP3); 1-acyl-sn-glycerol-3-phosphate acyltransferase beta (Agpat2, Q8K3K7); Glycerol-3-phosphate dehydrogenase [NAD(+)], cytoplasmic (Gpd1, P13707)

## Metabolites
Coenzyme A; DG(22:0/13:0/0:0); Dihydroxyacetone phosphate; Docosanoyl-CoA; Glycerol 3-phosphate; Hydrogen Ion; Isoheptadecanoyl-CoA; LPA(22:0/0:0); NAD; NADH; PA(22:0/13:0); Phosphate; TG(22:0/13:0/i-17:0); Tridecanoyl-CoA; Water